sesamin biosynthesis in an organism or community that the file does not name
Subsystem of metaCyc (sthiele/pyasp), a genome-scale metabolic model of an organism or community that the file does not name. It holds 5 reactions.
The model file names no subsystems; reactions are grouped by the subsystem or pathway that their identifiers have in BiGG, VMH, KEGG or MetaCyc, so a group may be only a fragment of its pathway.

1. RXN-8695
   H+: H + (+)-pinoresinol: C20H22O6 + NADPH: C21H26N7O17P3 + oxygen: O2 <-> (+)-piperitol: C20H20O6 + NADP+: C21H25N7O17P3 + 2 H2O: H2O  (CCO-CYTOSOL)

2. RXN-8703
   2 H+: H + (+)-piperitol: C20H20O6 + oxygen: O2 <-> (+)-sesamolinol: C20H20O7 + H2O: H2O  (CCO-CYTOSOL)

3. RXN-8704
   2 H+: H + (+)-sesamolinol: C20H20O7 + oxygen: O2 <-> (+)-sesamolin: C20H18O7 + 2 H2O: H2O  (CCO-CYTOSOL)

4. RXN-8705
   2 H+: H + (+)-sesamin: C20H18O6 + oxygen: O2 <-> (+)-sesamolin: C20H18O7 + H2O: H2O  (CCO-CYTOSOL)

5. RXN-8696
   H+: H + (+)-piperitol: C20H20O6 + NADPH: C21H26N7O17P3 + oxygen: O2 <-> (+)-sesamin: C20H18O6 + NADP+: C21H25N7O17P3 + 2 H2O: H2O  (CCO-CYTOSOL)